# Caprolactam degradation - Enterobacter roggenkampii 35734
KEGG pathway ecls00930
Organism: Enterobacter roggenkampii 35734 (Prokaryotes > Bacteria > Enterobacteria > Enterobacter)
The steps and any description are KEGG's general ones. This genome's genes are matched to them by orthology.
Only part of this genome's gene assignments is listed here.
Class: Metabolism > Xenobiotics biodegradation and metabolism

Reactions
  5-Carboxy-2-pentenoyl-CoA => (3S)-3-Hydroxyadipyl-CoA. 5-Carboxy-2-pentenoyl-CoA + H2O <=> (3S)-3-Hydroxyadipyl-CoA (R06942, EC 4.2.1.17). Catalysed by enoyl-CoA hydratase: LI67_015465; 3-hydroxyacyl-CoA dehydrogenase / enoyl-CoA hydratase / 3-hydroxybutyryl-CoA epimerase: fadJ (LI67_016850); 3-hydroxyacyl-CoA dehydrogenase / enoyl-CoA hydratase / 3-hydroxybutyryl-CoA epimerase / enoyl-CoA isomerase: fadB (LI67_023290).
  (3S)-3-Hydroxyadipyl-CoA => 3-Oxoadipyl-CoA. (3S)-3-Hydroxyadipyl-CoA + NAD+ <=> 3-Oxoadipyl-CoA + NADH + H+ (R06941, EC 1.1.1.35). Catalysed by 3-hydroxyacyl-CoA dehydrogenase / enoyl-CoA hydratase / 3-hydroxybutyryl-CoA epimerase: fadJ; 3-hydroxyacyl-CoA dehydrogenase / enoyl-CoA hydratase / 3-hydroxybutyryl-CoA epimerase / enoyl-CoA isomerase: fadB.
